SRR9205802.asm1 (Gibbons-Lab/2021_microbiome_course_data): Nucleotides
Organism: an organism or community that the file does not name
5 reactions and 2 genes.
The model file names no subsystems; reactions are grouped by the subsystem or pathway that their identifiers have in BiGG, VMH, KEGG or MetaCyc, so a group may be only a fragment of its pathway.

1. Adenylate kinase (d form)
   DAMP + DATP <=> 2 DADP  (cytosol)
   Genes: k141_55_263

2. 3'-Phospho-5'-adenylyl sulfate 3'-phosphohydrolase, EC 3.1.3.7
   H2O + 3'-Phosphoadenylyl sulfate => Adenosine 5'-phosphosulfate + Phosphate  (cytosol)
   Genes: k141_8_34

3. Adenylate kinase
   CMP + CTP <=> 2 CDP  (cytosol)
   Genes: k141_55_263

4. Adenylate kinase
   CTP + DCMP <=> CDP + DCDP  (cytosol)
   Genes: k141_55_263

5. Sulfate adenylyltransferase, EC 2.7.7.4
   ATP + H+ + Sulfate => Adenosine 5'-phosphosulfate + Diphosphate  (cytosol)

Genes: k141_55_263, k141_8_34